Pyrimidine metabolism in Xenorhabdus bovienii SS-2004
Subsystem of KBase model GCF_000027225.1, a genome-scale metabolic model of Xenorhabdus bovienii SS-2004. It holds 57 reactions and 36 genes.
The model file names no subsystems; reactions are grouped by the subsystem or pathway that their identifiers have in BiGG, VMH, KEGG or MetaCyc, so a group may be only a fragment of its pathway.

reaction | equation | compartment | EC | gene rule | PMID
ATP:CMP phosphotransferase | ATP + CMP + H+ <=> ADP + CDP | cytosol | 2.7.4.14, 2.7.4.25 | XBJ1_RS03510 | -
2'-Deoxycytidine diphosphate:oxidized-thioredoxin 2'-oxidoreductase | CDP + trdrd => H2O + dCDP + trdox | cytosol | 1.17.4.1 | XBJ1_RS03100 or XBJ1_RS03105 | -
ATP:dCDP phosphotransferase | ATP + dCDP <=> ADP + dCTP | cytosol | 2.7.4.6 | XBJ1_RS12735 | -
dCTP:cytidine 5'-phosphotransferase | dCTP + Cytidine <=> CMP + H+ + dCDP | cytosol | 2.7.1.48 | XBJ1_RS04020 | -
ATP:dCMP phosphotransferase | ATP + H+ + dCMP <=> ADP + dCDP | cytosol | 2.7.4.14, 2.7.4.25 | XBJ1_RS03510 | -
dCTP:uridine 5'-phosphotransferase | Uridine + dCTP <=> H+ + UMP + dCDP | cytosol | 2.7.1.48 | XBJ1_RS04020 | -
dATP:uridine 5'-phosphotransferase | dATP + Uridine <=> H+ + UMP + dADP | cytosol | 2.7.1.48 | XBJ1_RS04020 | -
UDP-glucose glucophosphohydrolase | H2O + UDP-glucose <=> 2 H+ + Glucose-1-phosphate + UMP | cytosol | 3.6.1.45, 3.6.1.8, 3.6.1.9 | XBJ1_RS06875 | -
dTTP:uridine 5'-phosphotransferase | Uridine + TTP <=> H+ + UMP + dTDP | cytosol | 2.7.1.48 | XBJ1_RS04020 | -
Uridine 5'-monophosphate phosphohydrolase | H2O + UMP => Phosphate + Uridine | cytosol | 3.1.3.5 | XBJ1_RS06875 | -
UTP:uridine 5'-phosphotransferase | UTP + Uridine <=> UDP + H+ + UMP | cytosol | 2.7.1.48 | XBJ1_RS04020 | -
dGTP:uridine 5'-phosphotransferase | dGTP + Uridine <=> H+ + UMP + dGDP | cytosol | 2.7.1.48 | XBJ1_RS04020 | -
GTP:uridine 5'-phosphotransferase | GTP + Uridine <=> GDP + H+ + UMP | cytosol | 2.7.1.48 | XBJ1_RS04020 | -
ATP:uridine 5'-phosphotransferase | ATP + Uridine <=> ADP + H+ + UMP | cytosol | 2.7.1.48 | XBJ1_RS04020 | -
dUTP:uridine 5'-phosphotransferase | Uridine + dUTP <=> H+ + UMP + dUDP | cytosol | 2.7.1.48 | XBJ1_RS04020 | -
ITP:uridine 5'-phosphotransferase | ITP + Uridine <=> H+ + IDP + UMP | cytosol | 2.7.1.48 | XBJ1_RS04020 | -
ITP:cytidine 5'-phosphotransferase | ITP + Cytidine <=> CMP + H+ + IDP | cytosol | 2.7.1.48 | XBJ1_RS03510 | -
dUTP:cytidine 5'-phosphotransferase | dUTP + Cytidine <=> CMP + H+ + dUDP | cytosol | 2.7.1.48 | XBJ1_RS04020 | -
ATP:dUDP phosphotransferase | ATP + dUDP <=> ADP + dUTP | cytosol | 2.7.4.6 | XBJ1_RS12735 | -
dUTP nucleotidohydrolase | H2O + dUTP => PPi + 2 H+ + dUMP | cytosol | 3.6.1.19, 3.6.1.23 | XBJ1_RS18690 | -
ATP:deoxyuridine 5'-phosphotransferase | ATP + Deoxyuridine <=> ADP + H+ + dUMP | cytosol | 2.7.1.21 | XBJ1_RS10260 | -
2'-Deoxyuridine 5'-monophosphate phosphohydrolase | H2O + dUMP => Phosphate + Deoxyuridine | cytosol | 3.1.3.5 | XBJ1_RS06875 or XBJ1_RS15330 | -
deoxyuridine:orthophosphate 2-deoxy-D-ribosyltransferase | Phosphate + Deoxyuridine <=> Uracil + deoxyribose-1-phosphate | cytosol | 2.4.2.1, 2.4.2.23, 2.4.2.3 | XBJ1_RS15140 | -
uracil hydro-lyase (adding D-ribose 5-phosphate;pseudouridine-5'-phosphate-forming) | Uracil + ribose-5-phosphate => H2O + Pseudouridine 5'-phosphate | cytosol | 3.2.-.-, 4.2.1.70 | (XBJ1_RS12530 and XBJ1_RS01630) or (XBJ1_RS13850 and XBJ1_RS09675 and XBJ1_RS11925 and XBJ1_RS07680 and XBJ1_RS12090 and XBJ1_RS12215) | -
UMP:diphosphate phospho-alpha-D-ribosyltransferase | Uracil + PRPP => PPi + H+ + UMP | cytosol | 2.4.2.9 | XBJ1_RS11080 | -
Uridine:phosphate alpha-D-ribosyltransferase | Phosphate + Uridine <=> Uracil + Ribose 1-phosphate | cytosol | 2.4.2.2, 2.4.2.3 | XBJ1_RS09165 and XBJ1_RS02165 | -
thymidine:phosphate deoxy-alpha-D-ribosyltransferase | Phosphate + Thymidine <=> Thymine + deoxyribose-1-phosphate | cytosol | 2.4.2.2, 2.4.2.4 | XBJ1_RS15150 | -
5,10-Methylenetetrahydrofolate:dUMP C-methyltransferase | 5-10-Methylenetetrahydrofolate + dUMP => dTMP + Dihydrofolate | cytosol | 2.1.1.45 | XBJ1_RS15770 | -
Thymidylate 5'-phosphohydrolase | H2O + dTMP => Phosphate + Thymidine | cytosol | 3.1.3.35, 3.1.3.5 | XBJ1_RS06875 | -
ATP:thymidine 5'-phosphotransferase | ATP + Thymidine <=> ADP + H+ + dTMP | cytosol | 2.7.1.21 | XBJ1_RS10260 | -
ATP:dTMP phosphotransferase | ATP + H+ + dTMP <=> ADP + dTDP | cytosol | 2.7.4.12, 2.7.4.13, 2.7.4.9 | XBJ1_RS12030 | -
dTTP:cytidine 5'-phosphotransferase | TTP + Cytidine <=> CMP + H+ + dTDP | cytosol | 2.7.1.48 | XBJ1_RS04020 | -
ATP:dTDP phosphotransferase | ATP + dTDP <=> ADP + TTP | cytosol | 2.7.4.6 | XBJ1_RS12735 | -
dGTP:cytidine 5'-phosphotransferase | dGTP + Cytidine <=> CMP + H+ + dGDP | cytosol | 2.7.1.48 | XBJ1_RS04020 | -
dATP:cytidine 5'-phosphotransferase | dATP + Cytidine <=> CMP + H+ + dADP | cytosol | 2.7.1.48 | XBJ1_RS04020 | -
dCTP aminohydrolase | H2O + H+ + dCTP => NH3 + dUTP | cytosol | 3.5.4.13 | XBJ1_RS04015 | -
NADPH:oxidized-thioredoxin oxidoreductase | NADPH + H+ + trdox <=> NADP + trdrd | cytosol | 1.6.4.5, 1.8.1.9 | XBJ1_RS03830 | -
2'-Deoxyuridine 5'-diphosphate:oxidized-thioredoxin 2'-oxidoreductase | UDP + trdrd => H2O + dUDP + trdox | cytosol | 1.17.4.1 | XBJ1_RS03100 or XBJ1_RS03105 | -
ATP:CDP phosphotransferase | ATP + CDP <=> ADP + CTP | cytosol | 2.7.4.6 | XBJ1_RS12735 | -
UTP:ammonia ligase(ADP-forming) | ATP + NH3 + UTP <=> ADP + Phosphate + CTP + 2 H+ | cytosol | 6.3.4.2 | XBJ1_RS15595 | -
CTP aminohydrolase | H2O + CTP + H+ => NH3 + UTP | cytosol | 3.5.4.13 | XBJ1_RS04015 | -
UTP:L-glutamine amido-ligase (ADP-forming) | H2O + ATP + L-Glutamine + UTP => ADP + Phosphate + L-Glutamate + CTP + 2 H+ | cytosol | 6.3.4.2 | XBJ1_RS15595 | -
UTP:cytidine 5'-phosphotransferase | UTP + Cytidine <=> UDP + CMP + H+ | cytosol | 2.7.1.48 | XBJ1_RS04020 | -
ATP:UDP phosphotransferase | ATP + UDP <=> ADP + UTP | cytosol | 2.7.4.6 | XBJ1_RS12735 | -
2'-Deoxycytidine 5'-monophosphate phosphohydrolase | H2O + dCMP => Phosphate + Deoxycytidine | cytosol | 3.1.3.-, 3.1.3.5 | XBJ1_RS06875 | -
Deoxycytidine aminohydrolase | H2O + H+ + Deoxycytidine => NH3 + Deoxyuridine | cytosol | 3.5.4.14, 3.5.4.5 | XBJ1_RS04045 | -
Orotidine-5'-phosphate:diphosphate phospho-alpha-D-ribosyl-transferase | PRPP + Orotate => PPi + H+ + Orotidylic acid | cytosol | 2.4.2.10 | XBJ1_RS18700 | -
orotidine-5'-phosphate carboxy-lyase (UMP-forming) | H+ + Orotidylic acid => CO2 + UMP | cytosol | 4.1.1.23 | XBJ1_RS09735 | -
(S)-Dihydroorotate amidohydrolase | H2O + S-Dihydroorotate <=> H+ + N-Carbamoyl-L-aspartate | cytosol | 3.5.2.3 | XBJ1_RS08105 | -
2',3'-Cyclic CMP 3'-nucleotidohydrolase | H2O + 2',3'-Cyclic CMP => H+ + 3'-CMP | cytosol | 3.1.4.16 | XBJ1_RS07290 | -
Cytidine-5'-monophosphate phosphohydrolase | H2O + CMP => Phosphate + Cytidine | cytosol | 3.1.3.5, 3.1.3.91 | XBJ1_RS06875 | -
GTP:cytidine 5'-phosphotransferase | GTP + Cytidine <=> GDP + CMP + H+ | cytosol | 2.7.1.-, 2.7.1.48 | XBJ1_RS04020 | -
ATP:cytidine 5'-phosphotransferase | ATP + Cytidine <=> ADP + CMP + H+ | cytosol | 2.7.1.-, 2.7.1.213, 2.7.1.48 | XBJ1_RS04020 | -
Cytidine aminohydrolase | H2O + H+ + Cytidine => NH3 + Uridine | cytosol | 3.5.4.5 | XBJ1_RS04045 | -
2',3'-Cyclic UMP 3'-nucleotidohydrolase | H2O + 2',3'-Cyclic UMP => H+ + 3'-UMP | cytosol | 3.1.4.16 | XBJ1_RS07290 | -
hydrogen-carbonate:L-glutamine amido-ligase (ADP-forming, carbamate-phosphorylating) | H2O + 2 ATP + L-Glutamine + H2CO3 => 2 ADP + Phosphate + L-Glutamate + 2 H+ + Carbamoylphosphate | cytosol | 6.3.5.5 | XBJ1_RS07375 and XBJ1_RS07370 | -
Carbamoyl-phosphate:L-aspartate carbamoyltransferase | L-Aspartate + Carbamoylphosphate => Phosphate + H+ + N-Carbamoyl-L-aspartate | cytosol | 2.1.3.2 | XBJ1_RS01760 or XBJ1_RS01740 | -